Starch and sucrose metabolism in Saccharomyces cerevisiae S288C
Subsystem of The Consensus Genome-Scale Metabolic Model of Yeast (hongzhonglu/digital_cell_course), a genome-scale metabolic model of Saccharomyces cerevisiae S288C. It holds 9 reactions and 22 genes.

reaction | equation | compartment | EC | gene rule | PMID
r_0005: 1,3-beta-glucan synthase | UDP-D-glucose [cytoplasm] → (1->3)-beta-D-glucan [cell envelope] + H+ [cytoplasm] + UDP [cytoplasm] | several | 2.4.1.34 | (RHO1 [YPR165W] and FKS1 [YLR342W]) or (RHO1 [YPR165W] and GSC2 [YGR032W]) or (RHO1 [YPR165W] and FKS3 [YMR306W]) | 7649185
r_0006: 1,6-beta-glucan synthase | UDP-D-glucose [cytoplasm] → (1->6)-beta-D-glucan [cell envelope] + H+ [cytoplasm] + UDP [cytoplasm] | several | - | SKN1 [YGR143W] or KRE6 [YPR159W] | 8321211
r_0193: alpha,alpha-trehalase | H2O + trehalose → 2 D-glucose | vacuole | 3.2.1.28 | ATH1 [YPR026W] or NTH2 [YBR001C] | -
r_0195: alpha,alpha-trehalose-phosphate synthase (UDP-forming) | D-glucose 6-phosphate + UDP-D-glucose → alpha,alpha-trehalose 6-phosphate + H+ + UDP | cytoplasm | 2.4.1.15, 3.1.3.12 | (TPS1 [YBR126C] and TPS2 [YDR074W] and TSL1 [YML100W]) or (TPS1 [YBR126C] and TPS2 [YDR074W] and TPS3 [YMR261C]) | 21623372
r_1051: trehalose-phosphatase | alpha,alpha-trehalose 6-phosphate + H2O → phosphate + trehalose | cytoplasm | 2.4.1.15, 3.1.3.12 | (TPS1 [YBR126C] and TPS2 [YDR074W] and TSL1 [YML100W]) or (TPS1 [YBR126C] and TPS2 [YDR074W] and TPS3 [YMR261C]) | 21623372
r_0194: alpha,alpha-trehalase | H2O + trehalose → 2 D-glucose | cytoplasm | 3.2.1.28 | NTH1 [YDR001C] | 8764988
r_0370: exo-1,3-beta-glucan glucohydrase | (1->3)-beta-D-glucan + H2O → D-glucose | extracellular | 3.2.1.58, 3.2.1.6 | EXG2 [YDR261C] or BGL2 [YGR282C] or EXG1 [YLR300W] or DSE4 [YNR067C] or SPR1 [YOR190W] | 8458852
r_0510: glycogen (starch) synthase | UDP-D-glucose → glycogen + H+ + UDP | cytoplasm | 2.4.1.11, 2.4.1.186 | (GSY1 [YFR015C] and GLG2 [YJL137C]) or (GSY1 [YFR015C] and GLG1 [YKR058W]) or (GLG2 [YJL137C] and GSY2 [YLR258W]) or (GLG1 [YKR058W] and GSY2 [YLR258W]) | 8900126
r_4378: alpha-glucosidase | H2O + 6-O-alpha-D-glucopyranosyl-D-fructofuranose → D-fructose + D-glucose | cytoplasm | 3.2.1.20 | - | -